Riboflavin metabolism in Mycolicibacterium flavescens
Subsystem of 1776.13 (emmamglass/ProbioticsAndWomensHealth), a genome-scale metabolic model of Mycolicibacterium flavescens. It holds 14 reactions and 15 genes.
The model file names no subsystems; reactions are grouped by the subsystem or pathway that their identifiers have in BiGG, VMH, KEGG or MetaCyc, so a group may be only a fragment of its pathway.
Identifiers like erm:EYR00_04730 are KEGG genes, often of other species, which seem to stand in for this genome's matching genes.

- 5-Amino-6--5-phosphoribitylaminouracil + H2O → 4--1-D-Ribitylamino-5-aminouracil + Phosphate in the cytosol. 5-amino-6-(5-phosphoribitylamino)uracil phosphatase (EC 3.1.3.-, 3.1.3.104), encoded by erm:EYR00_04730 or thep:DYI95_000730.
- 4--1-D-Ribitylamino-5-aminouracil + 3-4-dihydroxy-2-butanone4-phosphate → 2 H2O + Phosphate + H+ + 6-7-Dimethyl-8--1-D-ribityllumazine in the cytosol. 5-amino-6-(D-ribitylamino)uracil butanedionetransferase (EC 2.5.1.78), encoded by mthn:4412656_02557.
- 2 6-7-Dimethyl-8--1-D-ribityllumazine + H+ → Riboflavin + 4--1-D-Ribitylamino-5-aminouracil in the cytosol. 6,7-Dimethyl-8-(1-D-ribityl)lumazine:6,7-dimethyl-8-(1-D-ribityl) (EC 2.5.1.9), encoded by mphl:MPHLCCUG_02918.
- ATP + Riboflavin ⇌ ADP + FMN in the cytosol. ATP:riboflavin 5'-phosphotransferase (EC 2.7.1.26), encoded by mrh:MycrhN_5655 or clo:HMPREF0868_0253 or sbr:SY1_23010.
- H2O + FMN → Riboflavin + Phosphate + H+ in the cytosol. Fmn Hydrolase (EC 3.1.3.-, 3.1.3.102, 3.1.3.2), encoded by erm:EYR00_04730.
- ATP + FMN → PPi + FAD in the cytosol. ATP:FMN adenylyltransferase (EC 2.7.7.2), encoded by mrh:MycrhN_5655 or mig:Metig_0700 or clo:HMPREF0868_0253 or sbr:SY1_23010.
- D-Ribulose5-phosphate → 3-4-dihydroxy-2-butanone4-phosphate + Formate + H+ in the cytosol. 3,4-Dihydroxy-2-butanone 4-phosphate synthase (EC 4.1.99.12), encoded by mmc:Mmcs_2390.
- 3 H2O + GTP → 2,5-Diamino-6-(5'-phosphoribosylamino)-4-pyrimidineone + PPi + Formate + 3 H+ in the cytosol. GTP 7,8-8,9-dihydrolase (diphosphate-forming) (EC 3.5.4.25), encoded by mmc:Mmcs_2390 or arn:CGK93_10245.
- H2O + H+ + 2,5-Diamino-6-(5'-phosphoribosylamino)-4-pyrimidineone → 5-Amino-6--5-phosphoribosylaminouracil + NH3 in the cytosol. 2,5-Diamino-6-hydroxy-4-(5-phosphoribosylamino)-pyrimidine 2-aminohydrolase (EC 3.5.4.26), encoded by mphl:MPHLCCUG_02923 or dni:HX89_08275.
- NADP + 5-Amino-6--5-phosphoribitylaminouracil ⇌ NADPH + H+ + 5-Amino-6--5-phosphoribosylaminouracil in the cytosol. 5-Amino-6-(5-Phosphoribitylamino)Uracil:Nadp+ 1'-Oxidoreductase (EC 1.1.1.193), encoded by mphl:MPHLCCUG_02923 or dni:HX89_08275 or sco:SCO6058.
- NADH + H+ + 2,5-Diamino-6-(5'-phosphoribosylamino)-4-pyrimidineone ⇌ 2,5-diamino-6-ribitylamino-4(3H)-pyrimidinone 5'-phosphate + NAD in the cytosol. 2,5-Diamino-6-(5-Phospho-D-Ribitylamino)Pyrimidin-4(3H)-One:Nad+ 1'-Oxidoreductase (EC 1.1.1.302), encoded by mwo:MWSIV6_0647.
- NADPH + H+ + 2,5-Diamino-6-(5'-phosphoribosylamino)-4-pyrimidineone ⇌ NADP + 2,5-diamino-6-ribitylamino-4(3H)-pyrimidinone 5'-phosphate in the cytosol. 2,5-Diamino-6-(5-Phospho-D-Ribitylamino)Pyrimidin-4(3H)-One:Nadp+ 1'-Oxidoreductase (EC 1.1.1.302), encoded by mwo:MWSIV6_0647.
- H2O + FAD → AMP + FMN + 2 H+ in the cytosol. Fad Pyrophosphatase (EC 3.6.1.18, 3.6.1.9), encoded by nah:F5544_28270.
- O2 + 2 Quinol → 2 Chinone + 2 H2O in the cytosol. Hydroquinone:oxygen oxidoreductase (EC 1.14.18.1), no gene assigned.

Genes: erm:EYR00_04730, thep:DYI95_000730, mphl:MPHLCCUG_02918, mmc:Mmcs_2390, arn:CGK93_10245, mphl:MPHLCCUG_02923, dni:HX89_08275, sco:SCO6058, mwo:MWSIV6_0647, mrh:MycrhN_5655, clo:HMPREF0868_0253, sbr:SY1_23010, mig:Metig_0700, nah:F5544_28270, mthn:4412656_02557